AGORA2 Staphylococcus aureus subsp aureus CIG1612: genome-scale metabolic model of Staphylococcus aureus subsp aureus CIG1612 (version 2.01)
AGORA2 reconstructs the metabolism of human-associated microbes: drafts from KBase/ModelSEED refined with the DEMETER pipeline (Heinken et al. 2023, PMID 36658342).

The model has 1410 reactions, 1174 metabolites and 849 genes. Metabolites by compartment: cytosol 1007, extracellular space 167.

Subsystems (reactions, genes):
- Transport, extracellular: 190, 151
- Exchange/demand reaction: 184, 111
- Glycerophospholipid metabolism: 161, 23
- Fatty acid synthesis: 124, 11
- Cell wall biosynthesis: 74, 32
- Nucleotide interconversion: 67, 33
- Valine, leucine, and isoleucine metabolism: 33, 26
- Glycolysis/gluconeogenesis: 33, 32
- Ubiquinone and other terpenoid-quinone biosynthesis: 24, 11
- Arginine and proline metabolism: 24, 26
- Folate metabolism: 24, 22
- Pyrimidine synthesis: 23, 14
- Pyruvate metabolism: 22, 26
- Glycine, serine, alanine, and threonine metabolism: 22, 23
- Citric acid cycle: 21, 21
- Pentose phosphate pathway: 21, 20
- Methionine and cysteine metabolism: 19, 22
- Peptide metabolism: 18, 3
- Histidine metabolism: 17, 16
- Reactions with no subsystem: 15, 21
- Vitamin B2 metabolism: 14, 14
- Aminosugar metabolism: 13, 16
- Vitamin B12 metabolism: 11, 3
- CoA synthesis: 11, 11
- Purine synthesis: 11, 12
- Phenylalanine metabolism: 11, 12
- Purine catabolism: 10, 10
- Heme synthesis: 10, 10
- Pyrimidine catabolism: 10, 5
- NAD metabolism: 10, 9
- Galactose metabolism: 9, 6
- Tryptophan metabolism: 9, 14
- Fatty acid oxidation: 9, 8
- Thiamine metabolism: 9, 9
- Lysine metabolism: 8, 11
- Alanine and aspartate metabolism: 8, 9
- Drug metabolism: 7, 4
- Glutamate metabolism: 7, 8
- Terpenoid backbone biosynthesis: 7, 5
- Glyoxylate and dicarboxylate metabolism: 7, 9
- Glutathione metabolism: 6, 4
- Urea cycle: 6, 7
- Cholesterol metabolism: 6, 5
- Fructose and mannose metabolism: 6, 5
- Propanoate metabolism: 5, 7
- Butanoate metabolism: 5, 5
- Biotin metabolism: 5, 6
- Squalene and cholesterol synthesis: 5, 6
- Starch and sucrose metabolism: 5, 3
- Unassigned: 5, 4
- Beta-alanine metabolism: 4, 3
- Nucleotide salvage pathway: 4, 4
- Vitamin B6 metabolism: 3, 4
- Pentose and glucuronate interconversions: 3, 3
- Tetrahydrobiopterin metabolism: 3, 2
- Naphthalene degradation: 3, 1
- Inositol phosphate metabolism: 3, 1
- Tyrosine metabolism: 3, 5
- ROS detoxification: 3, 8
- Polycyclic aromatic hydrocarbon degradation: 2, 1
- Aminobenzoate degradation: 2, 2
- Methane metabolism: 2, 2
- Oxidative phosphorylation: 2, 5
- tRNA Charging: 2, 2
- Nitrogen metabolism: 2, 1
- Sulfur metabolism: 2, 5
- Benzoate degradation: 1, 1
- Miscellaneous: 1, 0
- Selenoamino acid metabolism: 1, 1
- Biosynthesis of siderophore group nonribosomal peptides: 1, 1
- Lipoate metabolism: 1, 2
- Others: 1, 1